One subsystem of AGORA 1.03 Barnesiella intestinihominis YIT 11860, a genome-scale metabolic model of Barnesiella intestinihominis YIT 11860: 18 reactions and 3 genes.

1. Hydrolysis of L-alanyl-L-aspartate
   L-alanyl-L-aspartate + H2O <=> L-alanine + L-aspartate(1-)  (cytosol)
   Genes: (g.27473.CDS.2193 or g.27473.CDS.914) or g.27473.CDS.1981

2. Hydrolysis of L-alanyl-L-glutamine
   L-alanyl-L-glutamine + H2O <=> L-alanine + L-glutamine  (cytosol)
   Genes: (g.27473.CDS.2193 or g.27473.CDS.914) or g.27473.CDS.1981

3. Hydrolysis of L-alanyl-L-glutamate
   L-alanyl-L-glutamate + H2O <=> L-alanine + L-glutamate(1-)  (cytosol)
   Genes: (g.27473.CDS.2193 or g.27473.CDS.914) or g.27473.CDS.1981

4. Hydrolysis of L-alanylglycine
   L-alanylglycine + H2O <=> L-alanine + Glycine  (cytosol)
   Genes: (g.27473.CDS.2193 or g.27473.CDS.914) or g.27473.CDS.1981

5. Hydrolysis of L-alanyl-L-histidine
   L-alanyl-L-histidine + H2O <=> L-alanine + L-histidine  (cytosol)
   Genes: (g.27473.CDS.2193 or g.27473.CDS.914) or g.27473.CDS.1981

6. Hydrolysis of L-alanyl-L-leucine
   L-alanyl-L-leucine + H2O <=> L-alanine + L-leucine  (cytosol)
   Genes: (g.27473.CDS.2193 or g.27473.CDS.914) or g.27473.CDS.1981

7. Hydrolysis of L-alanyl-L-threonine
   L-alanyl-L-threonine + H2O <=> L-alanine + L-threonine  (cytosol)
   Genes: (g.27473.CDS.2193 or g.27473.CDS.914) or g.27473.CDS.1981

8. Hydrolysis of L-methionyl-L-alanine
   H2O + L-methionyl-L-alanine <=> L-alanine + L-methionine  (cytosol)
   Genes: g.27473.CDS.1981 or (g.27473.CDS.2193 or g.27473.CDS.914)

9. Hydrolysis of Glycyl-L-methionine
   Glycyl-L-methionine + H2O <=> Glycine + L-methionine  (cytosol)
   Genes: (g.27473.CDS.2193 or g.27473.CDS.914) or g.27473.CDS.1981

10. Hydrolysis of Glycyl-L-asparagine
   Glycyl-L-asparagine + H2O <=> L-asparagine + Glycine  (cytosol)
   Genes: (g.27473.CDS.2193 or g.27473.CDS.914) or g.27473.CDS.1981

11. Hydrolysis of Glycyl-L-aspartate
   Glycyl-L-aspartate + H2O <=> L-aspartate(1-) + Glycine  (cytosol)
   Genes: (g.27473.CDS.2193 or g.27473.CDS.914) or g.27473.CDS.1981

12. Hydrolysis of Glycyl-L-glutamine
   Glycyl-L-glutamine + H2O <=> L-glutamine + Glycine  (cytosol)
   Genes: (g.27473.CDS.2193 or g.27473.CDS.914) or g.27473.CDS.1981

13. Hydrolysis of Glycyl-L-glutamate
   Glycyl-L-glutamate + H2O <=> L-glutamate(1-) + Glycine  (cytosol)
   Genes: (g.27473.CDS.2193 or g.27473.CDS.914) or g.27473.CDS.1981

14. Hydrolysis of Glycylleucine, EC 3.4.11.2
   Glycylleucine + H2O <=> Glycine + L-leucine  (cytosol)
   Genes: (g.27473.CDS.2193 or g.27473.CDS.914) or g.27473.CDS.1981

15. Hydrolysis of Glycylphenylalanine, EC 3.4.11.2, 3.4.13
   Glycylphenylalanine + H2O <=> Glycine + L-phenylalanine  (cytosol)
   Genes: (g.27473.CDS.2193 or g.27473.CDS.914) or g.27473.CDS.1981

16. Hydrolysis of Prolylglycine, EC 3.4.13.18
   Glycylproline + H2O <=> Glycine + L-proline  (cytosol)
   Genes: (g.27473.CDS.2193 or g.27473.CDS.914) or g.27473.CDS.1981

17. Hydrolysis of Glycyl-L-tyrosine
   Glycyl-L-tyrosine + H2O <=> Glycine + L-tyrosine  (cytosol)
   Genes: (g.27473.CDS.2193 or g.27473.CDS.914) or g.27473.CDS.1981

18. Gly-Cys aminopeptidase
   Gly-Cys + H2O => L-cysteine + Glycine  (cytosol)
   Genes: (g.27473.CDS.2193 or g.27473.CDS.914) or g.27473.CDS.1981

Genes: g.27473.CDS.2193, g.27473.CDS.914, g.27473.CDS.1981

Subsystem: Peptide metabolism